Glycerophospholipid metabolism in Enterococcus faecalis MMH594 (part 1 of 2)
Subsystem of AGORA2 Enterococcus faecalis MMH594, a genome-scale metabolic model of Enterococcus faecalis MMH594, version 2.01. It holds 174 reactions and 60 genes.

- 14-methyl-hexa-decanoyl-ACP + CoA ⇌ acyl carrier protein + fa12coa,Anteiso-C17:0 CoA Anteisoheptadecanoyl-CoA in the cytosol. 14-methyl-hexa-decanoyl-ACP[acyl-carrier-protein] transferase (EC 2.3.1.180), encoded by WP_002356280.1 or EFMMH594_RS09180.
- 2-methylbutanoyl-CoA(4-) + acyl carrier protein ⇌ 2-methylbutanoyl-ACP,2-methylbutyryl-ACP + CoA in the cytosol. 2-methylbutanoyl-CoA[acyl-carrier-protein] transferase (EC 2.3.1.180), encoded by EFMMH594_RS09180 or WP_002356280.1.
- 12-methyl-tetra-decanoyl-ACP + CoA ⇌ acyl carrier protein + fa4coa,Anteiso-C15:0 CoA Anteisopentadecanoyl-CoA in the cytosol. 12-methyl-tetra-decanoyl-ACP[acyl-carrier-protein] transferase (EC 2.3.1.180), encoded by WP_002356280.1 or EFMMH594_RS09180.
- acyl carrier protein + isobutyryl-CoA(4-) ⇌ 2-methylpropionyl-ACP,isobutyryl-ACP + CoA in the cytosol. 2-methylpropionyl-CoA[acyl-carrier-protein] transferase (EC 2.3.1.180), encoded by WP_002356280.1 or EFMMH594_RS09180.
- 14-methyl-pentadecanoyl-ACP + CoA ⇌ acyl carrier protein + fa6coa,Iso-C16:0 CoA Isohexadecanoyl-CoA in the cytosol. 14-methyl-pentadecanoyl-ACP[acyl-carrier-protein] transferase (EC 2.3.1.180), encoded by WP_002356280.1 or EFMMH594_RS09180.
- 15-methyl-hexa-decanoyl-ACP + CoA ⇌ acyl carrier protein + fa11coa, Iso-C17:0 CoA Isoheptadecanoyl-CoA in the cytosol. 15-methyl-hexa-decanoyl-ACP[acyl-carrier-protein] transferase (EC 2.3.1.180), encoded by EFMMH594_RS09180 or WP_002356280.1.
- 13-methyl-tetra-decanoyl-ACP + CoA ⇌ acyl carrier protein + fa3coa,Iso-C15:0 CoA Isopentadecanoyl-CoA in the cytosol. 13-methyl-tetra-decanoyl-ACP[acyl-carrier-protein] transferase (EC 2.3.1.180), encoded by EFMMH594_RS09180 or WP_002356280.1.
- 12-methyl-tridecanoyl-ACP + CoA ⇌ acyl carrier protein + fa1coa,Iso-C14:0 CoA Isotetradecanoyl-CoA in the cytosol. 12-methyl-tridecanoyl-ACP[acyl-carrier-protein] transferase (EC 2.3.1.180), encoded by EFMMH594_RS09180 or WP_002356280.1.
- acyl carrier protein + Isovaleryl-CoA ⇌ 3-methylbutanoyl-ACP,isovaleryl-ACP + CoA in the cytosol. 3-methylbutanoyl-CoA[acyl-carrier-protein] transferase (EC 2.3.1.180), encoded by WP_002356280.1 or EFMMH594_RS09180.
- CoA + Palmitoyl-ACP (n-C16:0ACP) ⇌ acyl carrier protein + Palmitoyl-CoA (n-C16:0CoA) in the cytosol. hexadecanoyl-ACP[acyl-carrier-protein] transferase (EC 2.3.1.180), encoded by WP_002356280.1 or EFMMH594_RS09180.
- CoA + Octadecanoyl-ACP (n-C18:0ACP) ⇌ acyl carrier protein + Stearoyl-CoA (n-C18:0CoA) in the cytosol. stearyl-ACP[acyl-carrier-protein] transferase (EC 2.3.1.180), encoded by EFMMH594_RS09180 or WP_002356280.1.
- CoA + Myristoyl-ACP (n-C14:0ACP) ⇌ acyl carrier protein + Tetradecanoyl-CoA (n-C14:0CoA) in the cytosol. tetradecanoyl-ACP[acyl-carrier-protein] transferase (EC 2.3.1.180), encoded by EFMMH594_RS09180 or WP_002356280.1.
- 1-tetradecanoyl-sn-glycerol 3-phosphate + Tetradecanoyl-CoA (n-C14:0CoA) → CoA + 1,2-ditetradecanoyl-sn-glycerol 3-phosphate in the cytosol. myristoyl-1-acylglycerol-3-phosphate O-acyltransferase (EC 2.3.1.51), encoded by EFMMH594_RS05840 or WP_002356461.1.
- CTP + H+ + 1,2-ditetradecanoyl-sn-glycerol 3-phosphate → CDP-1,2-ditetradecanoylglycerol + Diphosphate in the cytosol. CDP-diacylglycerol synthetase (n-C14:0) (EC 2.7.7.41), encoded by EFMMH594_RS14375 or WP_002359680.1.
- CDP-1,2-ditetradecanoylglycerol + Glycerol 3-phosphate → CMP + H+ + Phosphatidylglycerophosphate (ditetradecanoyl, n-C14:0) in the cytosol. Phosphatidylglycerol synthase (n-C14:0) (EC 2.7.8.5), encoded by WP_002365382.1 or EFMMH594_RS01440.
- H2O + Phosphatidylglycerophosphate (ditetradecanoyl, n-C14:0) → Phosphatidylglycerol (ditetradecanoyl, n-C14:0) + phosphate in the cytosol. phosphatidylglycerol phosphate phosphatase (n-C14:0) (EC 3.1.3.27), encoded by WP_002355457.1.
- 2 Phosphatidylglycerol (ditetradecanoyl, n-C14:0) ⇌ cardiolipin (tetratetradecanoyl, n-C14:0) + Glycerol in the cytosol. myristoyl-cardiolipin synthase (EC 2.7.8.-), encoded by EFMMH594_RS05105 or EFMMH594_RS13185.
- 2 Phosphatidylglycerol (dihexadecanoyl, n-C16:0) ⇌ cardiolipin (tetrahexadecanoyl, n-C16:0) + Glycerol in the cytosol. palmitoyl-cardiolipin synthase (EC 2.7.8.-), encoded by EFMMH594_RS13185 or EFMMH594_RS05105.
- 2 Phosphatidylglycerol (dioctadecanoyl, n-C18:0) ⇌ cardiolipin (tetraoctadecanoyl, n-C18:0) + Glycerol in the cytosol. stearoyl-cardiolipin synthase (EC 2.7.8.-), encoded by EFMMH594_RS13185 or EFMMH594_RS05105.
- 2 Phosphatidylglycerol (12-methyl-tetradecanoyl, anteiso-C15) ⇌ cardiolipin (12-methyl-tetradecanoyl, anteiso-C15) + Glycerol in the cytosol. anteisopentadecanoyl-cardiolipin synthase (EC 2.7.8.-), encoded by EFMMH594_RS05105 or EFMMH594_RS13185.
- 2 Phosphatidylglycerol (14-methyl-hexadecanoyl, anteiso-C17) ⇌ cardiolipin (14-methyl-hexadecanoyl, anteiso-C17) + Glycerol in the cytosol. anteisoheptadecanoyl-cardiolipin synthase (EC 2.7.8.-), encoded by EFMMH594_RS05105 or EFMMH594_RS13185.
- 2 Phosphatidylglycerol (12-methyltridecanoyl, iso-C14) ⇌ cardiolipin (12-methyl-tridecanoyl, iso-C14) + Glycerol in the cytosol. isotetradecanoyl-cardiolipin synthase (EC 2.7.8.-), encoded by EFMMH594_RS13185 or EFMMH594_RS05105.
- 2 Phosphatidylglycerol (13-methyltetradecanoyl, iso-C15) ⇌ cardiolipin (13-methyl-tetradecanoyl, iso-C15) + Glycerol in the cytosol. isopentadecanoyl-cardiolipin synthase (EC 2.7.8.-), encoded by EFMMH594_RS13185 or EFMMH594_RS05105.
- 2 Phosphatidylglycerol (14-methylpentadecanoyl, iso-C16) ⇌ cardiolipin (14-methyl-pentadecanoyl, iso-C16) + Glycerol in the cytosol. isohexadecanoyl-cardiolipin synthase (EC 2.7.8.-), encoded by EFMMH594_RS05105 or EFMMH594_RS13185.
- 2 Phosphatidylglycerol (15-methyl-hexadecanoyl, iso-C17) ⇌ cardiolipin (15-methyl-hexadecanoyl, iso-C17) + Glycerol in the cytosol. isoheptadecanoyl-cardiolipin synthase (EC 2.7.8.-), encoded by EFMMH594_RS13185 or EFMMH594_RS05105.
- Glycerol + NAD+ → glycerone + H+ + NADH in the cytosol. Glycerol dehydrogenase (EC 1.1.1.6), encoded by (EFMMH594_RS03585 or WP_002363858.1 or EFMMH594_RS11020 or WP_002379176.1 or EFMMH594_RS01410) or (EFMMH594_RS03585 or WP_002363858.1 or EFMMH594_RS11020 or WP_002379176.1 or EFMMH594_RS01410).
- ATP + Glycerol → ADP + Glycerol 3-phosphate + H+ in the cytosol. Glycerol Kinase (EC 2.7.1.30), encoded by WP_002357138.1 or EFMMH594_RS15210.
- Dodecanoyl-ACP (n-C12:0ACP) + Glycerol 3-phosphate → 1-acyl-sn-glycerol 3-phosphate(2-) + acyl carrier protein in the cytosol. glycerol-3-phosphate acyltransferase (C12:0) (EC 2.3.1.15), encoded by WP_052719501.1 or (EFMMH594_RS05260 and EFMMH594_RS01275).
- 1-acyl-sn-glycerol 3-phosphate(2-) + Dodecanoyl-ACP (n-C12:0ACP) → acyl carrier protein + 1,2-didodecanoyl-sn-glycerol 3-phosphate in the cytosol. 1-tetradecanoyl-sn-glycerol 3-phosphate O-acyltransferase (n-C12:0) (EC 2.3.1.51), encoded by EFMMH594_RS05840 or WP_002356461.1.
- CTP + H+ + 1,2-didodecanoyl-sn-glycerol 3-phosphate → CDP-1,2-didodecanoylglycerol + Diphosphate in the cytosol. CDP-diacylglycerol synthetase (n-C12:0) (EC 2.7.7.41), encoded by EFMMH594_RS14375 or WP_002359680.1.
- CDP-1,2-didodecanoylglycerol + Glycerol 3-phosphate → CMP + H+ + Phosphatidylglycerophosphate (didodecanoyl, n-C12:0) in the cytosol. Phosphatidylglycerol synthase (n-C12:0) (EC 2.7.8.5), encoded by EFMMH594_RS01440 or WP_002365382.1.
- H2O + Phosphatidylglycerophosphate (didodecanoyl, n-C12:0) → Phosphatidylglycerol (didodecanoyl, n-C12:0) + phosphate in the cytosol. phosphatidylglycerol phosphate phosphatase (n-C14:0) (EC 3.1.3.27), encoded by WP_002355457.1.
- 1-acyl-sn-glycerol 3-phosphate(2-) + H2O → laurate + Glycerol 3-phosphate + H+ in the cytosol. Lysophospholipase L1 (2-acylglycerophosphotidate, n-C12:0) (EC 3.1.1.5), encoded by EFMMH594_RS09830.
- Glycerol 3-phosphate + Myristoyl-ACP (n-C14:0ACP) → 1-tetradecanoyl-sn-glycerol 3-phosphate + acyl carrier protein in the cytosol. glycerol-3-phosphate acyltransferase (C14:0) (EC 2.3.1.15), encoded by WP_052719501.1 or (EFMMH594_RS01275 and EFMMH594_RS05260).
- 1-tetradecanoyl-sn-glycerol 3-phosphate + Myristoyl-ACP (n-C14:0ACP) → acyl carrier protein + 1,2-ditetradecanoyl-sn-glycerol 3-phosphate in the cytosol. 1-tetradecanoyl-sn-glycerol 3-phosphate O-acyltransferase (n-C14:0) (EC 2.3.1.51), encoded by WP_002356461.1 or EFMMH594_RS05840.
- 1-tetradecanoyl-sn-glycerol 3-phosphate + H2O → Glycerol 3-phosphate + H+ + tetradecanoate (n-C14:0) in the cytosol. Lysophospholipase L1 (2-acylglycerophosphotidate, n-C14:0) (EC 3.1.1.5), encoded by EFMMH594_RS09830.
- Glycerol 3-phosphate + cis-tetradec-7-enoyl-[acyl-carrier protein] (n-C14:1) → 1-tetradec-7-enoyl-sn-glycerol 3-phosphate + acyl carrier protein in the cytosol. glycerol-3-phosphate acyltransferase (C14:1) (EC 2.3.1.15), encoded by WP_052719501.1 or (EFMMH594_RS05260 and EFMMH594_RS01275).
- 1-tetradec-7-enoyl-sn-glycerol 3-phosphate + cis-tetradec-7-enoyl-[acyl-carrier protein] (n-C14:1) → acyl carrier protein + 1,2-ditetradec-7-enoyl-sn-glycerol 3-phosphate in the cytosol. 1-tetradec-7-enoyl-sn-glycerol 3-phosphate O-acyltransferase (n-C14:1) (EC 2.3.1.51), encoded by EFMMH594_RS05840 or WP_002356461.1.
- CTP + H+ + 1,2-ditetradec-7-enoyl-sn-glycerol 3-phosphate → CDP-1,2-ditetradec-7-enoylglycerol + Diphosphate in the cytosol. CDP-diacylglycerol synthetase (n-C14:1) (EC 2.7.7.41), encoded by WP_002359680.1 or EFMMH594_RS14375.
- CDP-1,2-ditetradec-7-enoylglycerol + Glycerol 3-phosphate → CMP + H+ + Phosphatidylglycerophosphate (ditetradec-7-enoyl, n-C14:1) in the cytosol. Phosphatidylglycerol synthase (n-C14:1) (EC 2.7.8.5), encoded by WP_002365382.1 or EFMMH594_RS01440.
- H2O + Phosphatidylglycerophosphate (ditetradec-7-enoyl, n-C14:1) → Phosphatidylglycerol (ditetradec-7-enoyl, n-C14:1) + phosphate in the cytosol. phosphatidylglycerol phosphate phosphatase (n-C14:1) (EC 3.1.3.27), encoded by WP_002355457.1.
- 1-tetradec-7-enoyl-sn-glycerol 3-phosphate + H2O → Glycerol 3-phosphate + H+ + tetradecenoate (n-C14:1) in the cytosol. Lysophospholipase L1 (2-acylglycerophosphotidate, n-C14:1) (EC 3.1.1.5), encoded by EFMMH594_RS09830.
- Glycerol 3-phosphate + Palmitoyl-ACP (n-C16:0ACP) → 1-hexadecanoyl-sn-glycerol 3-phosphate + acyl carrier protein in the cytosol. glycerol-3-phosphate acyltransferase (C16:0) (EC 2.3.1.15), encoded by WP_052719501.1 or (EFMMH594_RS05260 and EFMMH594_RS01275).
- 1-hexadecanoyl-sn-glycerol 3-phosphate + Palmitoyl-CoA (n-C16:0CoA) → CoA + 1,2-dihexadecanoyl-sn-glycerol 3-phosphate in the cytosol. palmitoyl-1-acylglycerol-3-phosphate O-acyltransferase (EC 2.3.1.51), encoded by WP_002356461.1 or EFMMH594_RS05840.
- CTP + H+ + 1,2-dihexadecanoyl-sn-glycerol 3-phosphate → CDP-1,2-dihexadecanoylglycerol + Diphosphate in the cytosol. CDP-diacylglycerol synthetase (n-C16:0) (EC 2.7.7.41), encoded by EFMMH594_RS14375 or WP_002359680.1.
- CDP-1,2-dihexadecanoylglycerol + Glycerol 3-phosphate → CMP + H+ + Phosphatidylglycerophosphate (dihexadecanoyl, n-C16:0) in the cytosol. Phosphatidylglycerol synthase (n-C16:0) (EC 2.7.8.5), encoded by EFMMH594_RS01440 or WP_002365382.1.
- H2O + Phosphatidylglycerophosphate (dihexadecanoyl, n-C16:0) → Phosphatidylglycerol (dihexadecanoyl, n-C16:0) + phosphate in the cytosol. phosphatidylglycerol phosphate phosphatase (n-C16:0) (EC 3.1.3.27), encoded by WP_002355457.1.
- 1-hexadecanoyl-sn-glycerol 3-phosphate + Palmitoyl-ACP (n-C16:0ACP) → acyl carrier protein + 1,2-dihexadecanoyl-sn-glycerol 3-phosphate in the cytosol. 1-hexadecanoyl-sn-glycerol 3-phosphate O-acyltransferase (n-C16:0) (EC 2.3.1.51), encoded by WP_002356461.1 or EFMMH594_RS05840.
- 1-hexadecanoyl-sn-glycerol 3-phosphate + H2O → Glycerol 3-phosphate + H+ + Hexadecanoate (n-C16:0) in the cytosol. Lysophospholipase L1 (2-acylglycerophosphotidate, n-C16:0) (EC 3.1.1.5), encoded by EFMMH594_RS09830.
- Glycerol 3-phosphate + cis-hexadec-9-enoyl-[acyl-carrier protein] (n-C16:1) → 1-hexadec-9-enoyl-sn-glycerol 3-phosphate + acyl carrier protein in the cytosol. glycerol-3-phosphate acyltransferase (C16:1) (EC 2.3.1.15), encoded by WP_052719501.1 or (EFMMH594_RS01275 and EFMMH594_RS05260).
- 1-hexadec-9-enoyl-sn-glycerol 3-phosphate + cis-hexadec-9-enoyl-[acyl-carrier protein] (n-C16:1) → acyl carrier protein + 1,2-dihexadec-9-enoyl-sn-glycerol 3-phosphate in the cytosol. 1-hexadec-7-enoyl-sn-glycerol 3-phosphate O-acyltransferase (n-C16:1) (EC 2.3.1.51), encoded by WP_002356461.1 or EFMMH594_RS05840.
- CTP + H+ + 1,2-dihexadec-9-enoyl-sn-glycerol 3-phosphate → CDP-1,2-dihexadec-9-enoylglycerol + Diphosphate in the cytosol. CDP-diacylglycerol synthetase (n-C16:1) (EC 2.7.7.41), encoded by WP_002359680.1 or EFMMH594_RS14375.
- CDP-1,2-dihexadec-9-enoylglycerol + Glycerol 3-phosphate → CMP + H+ + Phosphatidylglycerophosphate (dihexadec-9-enoyl, n-C16:1) in the cytosol. Phosphatidylglycerol synthase (n-C16:1) (EC 2.7.8.5), encoded by WP_002365382.1 or EFMMH594_RS01440.
- H2O + Phosphatidylglycerophosphate (dihexadec-9-enoyl, n-C16:1) → Phosphatidylglycerol (dihexadec-9-enoyl, n-C16:1) + phosphate in the cytosol. phosphatidylglycerol phosphate phosphatase (n-C16:1) (EC 3.1.3.27), encoded by WP_002355457.1.
- 1-hexadec-9-enoyl-sn-glycerol 3-phosphate + H2O → Glycerol 3-phosphate + H+ + Hexadecenoate (n-C16:1) in the cytosol. Lysophospholipase L1 (2-acylglycerophosphotidate, n-C16:1) (EC 3.1.1.5), encoded by EFMMH594_RS09830.
- Glycerol 3-phosphate + Octadecanoyl-ACP (n-C18:0ACP) → 1-octadecanoyl-sn-glycerol 3-phosphate + acyl carrier protein in the cytosol. glycerol-3-phosphate acyltransferase (C18:0) (EC 2.3.1.15), encoded by WP_052719501.1 or (EFMMH594_RS01275 and EFMMH594_RS05260).
- 1-octadecanoyl-sn-glycerol 3-phosphate + Stearoyl-CoA (n-C18:0CoA) → CoA + 1,2-dioctadecanoyl-sn-glycerol 3-phosphate in the cytosol. stearoyl-1-acylglycerol-3-phosphate O-acyltransferase (EC 2.3.1.51), encoded by WP_002356461.1 or EFMMH594_RS05840.
- CTP + H+ + 1,2-dioctadecanoyl-sn-glycerol 3-phosphate → CDP-1,2-dioctadecanoylglycerol + Diphosphate in the cytosol. CDP-diacylglycerol synthetase (n-C18:0) (EC 2.7.7.41), encoded by EFMMH594_RS14375 or WP_002359680.1.
- CDP-1,2-dioctadecanoylglycerol + Glycerol 3-phosphate → CMP + H+ + Phosphatidylglycerophosphate (dioctadecanoyl, n-C18:0) in the cytosol. Phosphatidylglycerol synthase (n-C18:0) (EC 2.7.8.5), encoded by WP_002365382.1 or EFMMH594_RS01440.
- H2O + Phosphatidylglycerophosphate (dioctadecanoyl, n-C18:0) → Phosphatidylglycerol (dioctadecanoyl, n-C18:0) + phosphate in the cytosol. phosphatidylglycerol phosphate phosphatase (n-C18:0) (EC 3.1.3.27), encoded by WP_002355457.1.
- CDP-1,2-dioctadecanoylglycerol + L-serine → CMP + H+ + phosphatidylserine (dioctadecanoyl, n-C18:0) in the cytosol. Phosphatidylserine syntase (n-C18:0) (EC 2.7.8.8), no gene assigned.
- H+ + phosphatidylserine (dioctadecanoyl, n-C18:0) → CO2 + phosphatidylethanolamine (dioctadecanoyl, n-C18:0) in the cytosol. Phosphatidylserine decarboxylase (n-C18:0) (EC 4.1.1.65), no gene assigned.
- H2O + 1,2-dioctadecanoyl-sn-glycerol 3-phosphate → 1,2-Diacyl-sn-glycerol (dioctadecanoyl, n-C18:0) + phosphate in the cytosol. Phosphatidate phosphatase (n-C18:0) (EC 3.1.3.4), no gene assigned.
- 1,2-Diacyl-sn-glycerol (dioctadecanoyl, n-C18:0) + ATP → ADP + H+ + 1,2-dioctadecanoyl-sn-glycerol 3-phosphate in the cytosol. diacylglycerol kinase (n-C18:0) (EC 2.7.1.107), encoded by WP_002355572.1 or WP_002387466.1 or WP_002379732.1 or EFMMH594_RS04345 or WP_002362274.1.
- 1-octadecanoyl-sn-glycerol 3-phosphate + Octadecanoyl-ACP (n-C18:0ACP) → acyl carrier protein + 1,2-dioctadecanoyl-sn-glycerol 3-phosphate in the cytosol. 1-octadecanoyl-sn-glycerol 3-phosphate O-acyltransferase (n-C18:0) (EC 2.3.1.51), encoded by WP_002356461.1 or EFMMH594_RS05840.
- 1-octadecanoyl-sn-glycerol 3-phosphate + H2O → Glycerol 3-phosphate + H+ + octadecanoate (n-C18:0) in the cytosol. Lysophospholipase L1 (2-acylglycerophosphotidate, n-C18:0) (EC 3.1.1.5), encoded by EFMMH594_RS09830.
- Glycerol 3-phosphate + cis-octadec-11-enoyl-[acyl-carrier protein] (n-C18:1) → 1-octadec-11-enoyl-sn-glycerol 3-phosphate + acyl carrier protein in the cytosol. glycerol-3-phosphate acyltransferase (C18:1) (EC 2.3.1.15), encoded by WP_052719501.1 or (EFMMH594_RS05260 and EFMMH594_RS01275).
- 1-octadec-11-enoyl-sn-glycerol 3-phosphate + cis-octadec-11-enoyl-[acyl-carrier protein] (n-C18:1) → acyl carrier protein + 1,2-dioctadec-11-enoyl-sn-glycerol 3-phosphate in the cytosol. 1-octadec-7-enoyl-sn-glycerol 3-phosphate O-acyltransferase (n-C18:1) (EC 2.3.1.51), encoded by WP_002356461.1 or EFMMH594_RS05840.
- CTP + H+ + 1,2-dioctadec-11-enoyl-sn-glycerol 3-phosphate → CDP-1,2-dioctadec-11-enoylglycerol + Diphosphate in the cytosol. CDP-diacylglycerol synthetase (n-C18:1) (EC 2.7.7.41), encoded by WP_002359680.1 or EFMMH594_RS14375.
- CDP-1,2-dioctadec-11-enoylglycerol + Glycerol 3-phosphate → CMP + H+ + Phosphatidylglycerophosphate (dioctadec-11-enoyl, n-C18:1) in the cytosol. Phosphatidylglycerol synthase (n-C18:1) (EC 2.7.8.5), encoded by WP_002365382.1 or EFMMH594_RS01440.
- H2O + Phosphatidylglycerophosphate (dioctadec-11-enoyl, n-C18:1) → Phosphatidylglycerol (dioctadec-11-enoyl, n-C18:1) + phosphate in the cytosol. phosphatidylglycerol phosphate phosphatase (n-C18:1) (EC 3.1.3.27), encoded by WP_002355457.1.
- 1-octadec-11-enoyl-sn-glycerol 3-phosphate + H2O → Glycerol 3-phosphate + H+ + octadecenoate (n-C18:1) in the cytosol. Lysophospholipase L1 (2-acylglycerophosphotidate, n-C18:1) (EC 3.1.1.5), encoded by EFMMH594_RS09830.
- fa4coa,Anteiso-C15:0 CoA Anteisopentadecanoyl-CoA + Glycerol 3-phosphate + H+ → 1-anteisopentadecanoyl-sn-glycerol 3-phosphate (12-methyl-tetradecanoyl, anteiso-C15) + CoA in the cytosol. anteisopentadecanoyl-glycerol-3-phosphate O-acyltransferase (EC 2.3.1.15), encoded by WP_052719501.1 or (EFMMH594_RS05260 and EFMMH594_RS01275).
- 1-anteisopentadecanoyl-sn-glycerol 3-phosphate (12-methyl-tetradecanoyl, anteiso-C15) + fa4coa,Anteiso-C15:0 CoA Anteisopentadecanoyl-CoA → CoA + H+ + 1,2-dianteisopentadecanoyl-sn-glycerol 3-phosphate (12-methyl-tetradecanoyl, anteiso-C15) in the cytosol. anteisopentadecanoyl-1-acylglycerol-3-phosphate O-acyltransferase (EC 2.3.1.51), encoded by WP_002356461.1 or EFMMH594_RS05840.
- CTP + H+ + 1,2-dianteisopentadecanoyl-sn-glycerol 3-phosphate (12-methyl-tetradecanoyl, anteiso-C15) → CDP-1,2-dianteisopentadecanoylglycerol (12-methyl-tetradecanoyl, anteiso-C15) + Diphosphate in the cytosol. anteisopentadecanoyl-phosphatidate cytidylyltransferase (EC 2.7.7.41), encoded by EFMMH594_RS14375 or WP_002359680.1.
- CDP-1,2-dianteisopentadecanoylglycerol (12-methyl-tetradecanoyl, anteiso-C15) + Glycerol 3-phosphate → CMP + H+ + Phosphatidylglycerophosphate (12-methyl-tetradecanoyl, anteiso-C15) in the cytosol. anteisopentadecanoyl-CDPdiacylglycerolsn-glycerol-3-phosphate 3-phosphatidyltransferase (EC 2.7.8.5), encoded by WP_002365382.1 or EFMMH594_RS01440.
- H2O + Phosphatidylglycerophosphate (12-methyl-tetradecanoyl, anteiso-C15) → Phosphatidylglycerol (12-methyl-tetradecanoyl, anteiso-C15) + phosphate in the cytosol. anteisopentadecanoyl-Phosphatidylglycerophosphate phosphohydrolase (EC 3.1.3.27), encoded by WP_002355457.1.
- fa12coa,Anteiso-C17:0 CoA Anteisoheptadecanoyl-CoA + Glycerol 3-phosphate → 1-anteisoheptadecanoyl-sn-glycerol 3-phosphate (14-methyl-hexadecanoyl, anteiso-C17) + CoA in the cytosol. anteisoheptadecanoyl-glycerol-3-phosphate O-acyltransferase (EC 2.3.1.15), encoded by WP_052719501.1 or (EFMMH594_RS01275 and EFMMH594_RS05260).
- 1-anteisoheptadecanoyl-sn-glycerol 3-phosphate (14-methyl-hexadecanoyl, anteiso-C17) + fa12coa,Anteiso-C17:0 CoA Anteisoheptadecanoyl-CoA → CoA + 1,2-dianteisoheptadecanoyl-sn-glycerol 3-phosphate (14-methyl-hexadecanoyl, anteiso-C17) in the cytosol. anteisoheptadecanoyl-1-acylglycerol-3-phosphate O-acyltransferase (EC 2.3.1.51), encoded by WP_002356461.1 or EFMMH594_RS05840.
- CTP + H+ + 1,2-dianteisoheptadecanoyl-sn-glycerol 3-phosphate (14-methyl-hexadecanoyl, anteiso-C17) → CDP-1,2-dianteisoheptadecanoylglycerol (14-methyl-hexadecanoyl, anteiso-C17) + Diphosphate in the cytosol. anteisoheptadecanoyl-phosphatidate cytidylyltransferase (EC 2.7.7.41), encoded by WP_002359680.1 or EFMMH594_RS14375.
- CDP-1,2-dianteisoheptadecanoylglycerol (14-methyl-hexadecanoyl, anteiso-C17) + Glycerol 3-phosphate → CMP + H+ + Phosphatidylglycerophosphate (14-methyl-hexadecanoyl, anteiso-C17) in the cytosol. anteisoheptadecanoyl-CDPdiacylglycerolsn-glycerol-3-phosphate 3-phosphatidyltransferase (EC 2.7.8.5), encoded by EFMMH594_RS01440 or WP_002365382.1.
- H2O + Phosphatidylglycerophosphate (14-methyl-hexadecanoyl, anteiso-C17) → Phosphatidylglycerol (14-methyl-hexadecanoyl, anteiso-C17) + phosphate in the cytosol. anteisoheptadecanoyl-Phosphatidylglycerophosphate phosphohydrolase (EC 3.1.3.27), encoded by WP_002355457.1.
- CDP-1,2-dianteisoheptadecanoylglycerol (14-methyl-hexadecanoyl, anteiso-C17) + L-serine → CMP + H+ + Phosphatidylserine (14-methyl-hexadecanoyl, anteiso-C17) in the cytosol. anteisoheptadecanoyl-CDPdiacylglycerol-serine O-phosphatidyltransferase (EC 2.7.8.8), no gene assigned.
- H+ + Phosphatidylserine (14-methyl-hexadecanoyl, anteiso-C17) → CO2 + Phosphatidylethanolamine (14-methyl-hexadecanoyl, anteiso-C17) in the cytosol. anteisoheptadecanoyl-phosphatidylserine decarboxylase (EC 4.1.1.65), no gene assigned.
- H2O + 1,2-dianteisoheptadecanoyl-sn-glycerol 3-phosphate (14-methyl-hexadecanoyl, anteiso-C17) → 1,2-Dianteisoheptadecanoyl-sn-glycerol + phosphate in the cytosol. anteisoheptadecanoyl-phosphatidic acid phosphatase (EC 3.1.3.4), no gene assigned.
- 1,2-Dianteisoheptadecanoyl-sn-glycerol + UDPglucose ⇌ H+ + Monoglucosyl-1,2 dianteisoheptadecanoylglycerol + UDP in the cytosol. anteisoheptadecanoyl-UDP-glucosyltransferase (monoglucosyl), no gene assigned.
- Monoglucosyl-1,2 dianteisoheptadecanoylglycerol + UDPglucose ⇌ Diglucosyl-1,2 dianteisoheptadecanoylglycerol + H+ + UDP in the cytosol. anteisoheptadecanoyl-UDP-glucosyltransferase (diglucosyl), no gene assigned.
- 1,2-Dianteisoheptadecanoyl-sn-glycerol + ATP → ADP + H+ + 1,2-dianteisoheptadecanoyl-sn-glycerol 3-phosphate (14-methyl-hexadecanoyl, anteiso-C17) in the cytosol. anteisoheptadecanoyl-Diacylglycerol kinase (EC 2.7.1.107), encoded by WP_002387466.1 or WP_002355572.1 or EFMMH594_RS04345 or WP_002379732.1 or WP_002362274.1.